blankName (saracardoso/Metabolic_Models): Transport reactions (part 16 of 20)
Organism: Homo sapiens
4195 reactions and 608 genes.

reaction | equation | compartment | EC | gene rule | PMID
MAR10902: Transport of ProLysPro, Extracellular | H+ [extracellular] + Prolyl-Lysyl-Proline [extracellular] <=> H+ [cytosol] + Prolyl-Lysyl-Proline [cytosol] | several | - | SLC15A1 or SLC15A2 | -
MAR10903: Transport of ProPhe, Extracellular | H+ [extracellular] + Prolyl-Phenylalanine [extracellular] <=> H+ [cytosol] + Prolyl-Phenylalanine [cytosol] | several | - | SLC15A1 or SLC15A2 | -
MAR10904: Transport of ProProArg, Extracellular | H+ [extracellular] + Prolyl-Prolyl-Arginine [extracellular] <=> H+ [cytosol] + Prolyl-Prolyl-Arginine [cytosol] | several | - | SLC15A1 or SLC15A2 | -
MAR10905: Transport of ProProPro, Extracellular | H+ [extracellular] + Prolyl-Prolyl-Proline [extracellular] <=> H+ [cytosol] + Prolyl-Prolyl-Proline [cytosol] | several | - | SLC15A1 or SLC15A2 | -
MAR10906: Transport of ProTrpLys, Extracellular | H+ [extracellular] + Prolyl-Tryptophanyl-Lysine [extracellular] <=> H+ [cytosol] + Prolyl-Tryptophanyl-Lysine [cytosol] | several | - | SLC15A1 or SLC15A2 | -
MAR10907: Transport of ProTrpThr, Extracellular | H+ [extracellular] + Prolyl-Tryptophanyl-Threonine [extracellular] <=> H+ [cytosol] + Prolyl-Tryptophanyl-Threonine [cytosol] | several | - | SLC15A1 or SLC15A2 | -
MAR10908: Transport of ProValGln, Extracellular | H+ [extracellular] + Prolyl-Valyl-Glutamine [extracellular] <=> H+ [cytosol] + Prolyl-Valyl-Glutamine [cytosol] | several | - | SLC15A1 or SLC15A2 | -
MAR10909: Transport of SerArgAla, Extracellular | H+ [extracellular] + Seryl-Arginyl-Alanine [extracellular] <=> H+ [cytosol] + Seryl-Arginyl-Alanine [cytosol] | several | - | SLC15A1 or SLC15A2 | -
MAR10910: Transport of SerArgTrp, Extracellular | H+ [extracellular] + Seryl-Arginyl-Tryptophan [extracellular] <=> H+ [cytosol] + Seryl-Arginyl-Tryptophan [cytosol] | several | - | SLC15A1 or SLC15A2 | -
MAR10911: Transport of SerCysArg, Extracellular | H+ [extracellular] + Seryl-Cysteinyl-Arginine [extracellular] <=> H+ [cytosol] + Seryl-Cysteinyl-Arginine [cytosol] | several | - | SLC15A1 or SLC15A2 | -
MAR10912: Transport of SerGlyGlu, Extracellular | H+ [extracellular] + Seryl-Glycyl-Glutamate [extracellular] <=> H+ [cytosol] + Seryl-Glycyl-Glutamate [cytosol] | several | - | SLC15A1 or SLC15A2 | -
MAR10913: Transport of SerLysHis, Extracellular | H+ [extracellular] + Seryl-Lysyl-Histidine [extracellular] <=> H+ [cytosol] + Seryl-Lysyl-Histidine [cytosol] | several | - | SLC15A1 or SLC15A2 | -
MAR10914: Transport of SerPheLys, Extracellular | H+ [extracellular] + Seryl-Phenylalanyl-Lysine [extracellular] <=> H+ [cytosol] + Seryl-Phenylalanyl-Lysine [cytosol] | several | - | SLC15A1 or SLC15A2 | -
MAR10915: Transport of SerTrpHis, Extracellular | H+ [extracellular] + Seryl-Tryptophanyl-Histidine [extracellular] <=> H+ [cytosol] + Seryl-Tryptophanyl-Histidine [cytosol] | several | - | SLC15A1 or SLC15A2 | -
MAR10916: Transport of ThrArgtyr, Extracellular | H+ [extracellular] + Threonyl-Arginyl-Tyrosine [extracellular] <=> H+ [cytosol] + Threonyl-Arginyl-Tyrosine [cytosol] | several | - | SLC15A1 or SLC15A2 | -
MAR10917: Transport of ThrAsntyr, Extracellular | H+ [extracellular] + Threonyl-Asparaginyl-Tyrosine [extracellular] <=> H+ [cytosol] + Threonyl-Asparaginyl-Tyrosine [cytosol] | several | - | SLC15A1 or SLC15A2 | -
MAR10918: Transport of ThrGlnGlu, Extracellular | H+ [extracellular] + Threonyl-Glutaminyl-Glutamate [extracellular] <=> H+ [cytosol] + Threonyl-Glutaminyl-Glutamate [cytosol] | several | - | SLC15A1 or SLC15A2 | -
MAR10919: Transport of ThrGlntyr, Extracellular | H+ [extracellular] + Threonyl-Glutaminyl-Tyrosine [extracellular] <=> H+ [cytosol] + Threonyl-Glutaminyl-Tyrosine [cytosol] | several | - | SLC15A1 or SLC15A2 | -
MAR10920: Transport of ThrHisHis, Extracellular | H+ [extracellular] + Threonyl-Histidinyl-Histidine [extracellular] <=> H+ [cytosol] + Threonyl-Histidinyl-Histidine [cytosol] | several | - | SLC15A1 or SLC15A2 | -
MAR10921: Transport of ThrIleArg, Extracellular | H+ [extracellular] + Threonyl-Isoleucyl-Arginine [extracellular] <=> H+ [cytosol] + Threonyl-Isoleucyl-Arginine [cytosol] | several | - | SLC15A1 or SLC15A2 | -
MAR10922: Transport of ThrMetArg, Extracellular | H+ [extracellular] + Threonyl-Methionyl-Arginine [extracellular] <=> H+ [cytosol] + Threonyl-Methionyl-Arginine [cytosol] | several | - | SLC15A1 or SLC15A2 | -
MAR10923: Transport of ThrPheArg, Extracellular | H+ [extracellular] + Threonyl-Phenylalanyl-Arginine [extracellular] <=> H+ [cytosol] + Threonyl-Phenylalanyl-Arginine [cytosol] | several | - | SLC15A1 or SLC15A2 | -
MAR10924: Transport of ThrSerArg, Extracellular | H+ [extracellular] + Threonyl-Seryl-Arginine [extracellular] <=> H+ [cytosol] + Threonyl-Seryl-Arginine [cytosol] | several | - | SLC15A1 or SLC15A2 | -
MAR10925: Transport of ThrThrArg, Extracellular | H+ [extracellular] + Threonyl-Threonyl-Arginine [extracellular] <=> H+ [cytosol] + Threonyl-Threonyl-Arginine [cytosol] | several | - | SLC15A1 or SLC15A2 | -
MAR10926: Transport of ThrtyrMet, Extracellular | H+ [extracellular] + Threonyl-Tyrosyl-Methionine [extracellular] <=> H+ [cytosol] + Threonyl-Tyrosyl-Methionine [cytosol] | several | - | SLC15A1 or SLC15A2 | -
MAR10927: Transport of TrpAlaPro, Extracellular | H+ [extracellular] + Tryptophanyl-Alanyl-Proline [extracellular] <=> H+ [cytosol] + Tryptophanyl-Alanyl-Proline [cytosol] | several | - | SLC15A1 or SLC15A2 | -
MAR10928: Transport of TrpArgAla, Extracellular | H+ [extracellular] + Tryptophanyl-Arginyl-Alanine [extracellular] <=> H+ [cytosol] + Tryptophanyl-Arginyl-Alanine [cytosol] | several | - | SLC15A1 or SLC15A2 | -
MAR10929: Transport of TrpAspAsp, Extracellular | H+ [extracellular] + Tryptophanyl-Aspartyl-Aspartate [extracellular] <=> H+ [cytosol] + Tryptophanyl-Aspartyl-Aspartate [cytosol] | several | - | SLC15A1 or SLC15A2 | -
MAR10930: Transport of TrpGlnGln, Extracellular | H+ [extracellular] + Tryptophanyl-Glutaminyl-Glutamine [extracellular] <=> H+ [cytosol] + Tryptophanyl-Glutaminyl-Glutamine [cytosol] | several | - | SLC15A1 or SLC15A2 | -
MAR10931: Transport of TrpGluGly, Extracellular | H+ [extracellular] + Tryptophanyl-Glutamyl-Glycine [extracellular] <=> H+ [cytosol] + Tryptophanyl-Glutamyl-Glycine [cytosol] | several | - | SLC15A1 or SLC15A2 | -
MAR10932: Transport of TrpGluLeu, Extracellular | H+ [extracellular] + Tryptophanyl-Glutamyl-Leucine [extracellular] <=> H+ [cytosol] + Tryptophanyl-Glutamyl-Leucine [cytosol] | several | - | SLC15A1 or SLC15A2 | -
MAR10933: Transport of TrpGluPro, Extracellular | H+ [extracellular] + Tryptophanyl-Glutamyl-Proline [extracellular] <=> H+ [cytosol] + Tryptophanyl-Glutamyl-Proline [cytosol] | several | - | SLC15A1 or SLC15A2 | -
MAR10934: Transport of TrpGlutyr, Extracellular | H+ [extracellular] + Tryptophanyl-Glutamyl-Tyrosine [extracellular] <=> H+ [cytosol] + Tryptophanyl-Glutamyl-Tyrosine [cytosol] | several | - | SLC15A1 or SLC15A2 | -
MAR10935: Transport of TrpGlyLeu, Extracellular | H+ [extracellular] + Tryptophanyl-Glycyl-Leucine [extracellular] <=> H+ [cytosol] + Tryptophanyl-Glycyl-Leucine [cytosol] | several | - | SLC15A1 or SLC15A2 | -
MAR10936: Transport of TrpGlyPhe, Extracellular | H+ [extracellular] + Tryptophanyl-Glycyl-Phenylalanine [extracellular] <=> H+ [cytosol] + Tryptophanyl-Glycyl-Phenylalanine [cytosol] | several | - | SLC15A1 or SLC15A2 | -
MAR10937: Transport of TrpGlyVal, Extracellular | H+ [extracellular] + Tryptophanyl-Glycyl-Valine [extracellular] <=> H+ [cytosol] + Tryptophanyl-Glycyl-Valine [cytosol] | several | - | SLC15A1 or SLC15A2 | -
MAR10938: Transport of TrpHisMet, Extracellular | H+ [extracellular] + Tryptophanyl-Histidyl-Methionine [extracellular] <=> H+ [cytosol] + Tryptophanyl-Histidyl-Methionine [cytosol] | several | - | SLC15A1 or SLC15A2 | -
MAR10939: Transport of TrpIleLys, Extracellular | H+ [extracellular] + Tryptophanyl-Isoleucyl-Lysine [extracellular] <=> H+ [cytosol] + Tryptophanyl-Isoleucyl-Lysine [cytosol] | several | - | SLC15A1 or SLC15A2 | -
MAR10940: Transport of TrpIleTrp, Extracellular | H+ [extracellular] + Tryptophanyl-Isoleucyl-Tryptophan [extracellular] <=> H+ [cytosol] + Tryptophanyl-Isoleucyl-Tryptophan [cytosol] | several | - | SLC15A1 or SLC15A2 | -
MAR10941: Transport of TrpLeuVal, Extracellular | H+ [extracellular] + Tryptophanyl-Leucyl-Valine [extracellular] <=> H+ [cytosol] + Tryptophanyl-Leucyl-Valine [cytosol] | several | - | SLC15A1 or SLC15A2 | -
MAR10942: Transport of TrpLys, Extracellular | H+ [extracellular] + Tryptophanyl-Lysine [extracellular] <=> H+ [cytosol] + Tryptophanyl-Lysine [cytosol] | several | - | SLC15A1 or SLC15A2 | -
MAR10943: Transport of TrpMetArg, Extracellular | H+ [extracellular] + Tryptophanyl-Methionyl-Arginine [extracellular] <=> H+ [cytosol] + Tryptophanyl-Methionyl-Arginine [cytosol] | several | - | SLC15A1 or SLC15A2 | -
MAR10944: Transport of TrpMetVal, Extracellular | H+ [extracellular] + Tryptophanyl-Methionyl-Valine [extracellular] <=> H+ [cytosol] + Tryptophanyl-Methionyl-Valine [cytosol] | several | - | SLC15A1 or SLC15A2 | -
MAR10945: Transport of TrpPhe, Extracellular | H+ [extracellular] + Tryptophanyl-Phenylalanine [extracellular] <=> H+ [cytosol] + Tryptophanyl-Phenylalanine [cytosol] | several | - | SLC15A1 or SLC15A2 | -
MAR10946: Transport of TrpProGly, Extracellular | H+ [extracellular] + Tryptophanyl-Prolyl-Glycine [extracellular] <=> H+ [cytosol] + Tryptophanyl-Prolyl-Glycine [cytosol] | several | - | SLC15A1 or SLC15A2 | -
MAR10947: Transport of TrpProLeu, Extracellular | H+ [extracellular] + Tryptophanyl-Prolyl-Leucine [extracellular] <=> H+ [cytosol] + Tryptophanyl-Prolyl-Leucine [cytosol] | several | - | SLC15A1 or SLC15A2 | -
MAR10948: Transport of TrpProVal, Extracellular | H+ [extracellular] + Tryptophanyl-Prolyl-Valine [extracellular] <=> H+ [cytosol] + Tryptophanyl-Prolyl-Valine [cytosol] | several | - | SLC15A1 or SLC15A2 | -
MAR10949: Transport of TrpSertyr, Extracellular | H+ [extracellular] + Tryptophanyl-Seryl-Tyrosine [extracellular] <=> H+ [cytosol] + Tryptophanyl-Seryl-Tyrosine [cytosol] | several | - | SLC15A1 or SLC15A2 | -
MAR10950: Transport of TrpThrGlu, Extracellular | H+ [extracellular] + Tryptophanyl-Threonyl-Glutamate [extracellular] <=> H+ [cytosol] + Tryptophanyl-Threonyl-Glutamate [cytosol] | several | - | SLC15A1 or SLC15A2 | -
MAR10951: Transport of TrpThrIle, Extracellular | H+ [extracellular] + Tryptophanyl-Threonyl-Isoleucine [extracellular] <=> H+ [cytosol] + Tryptophanyl-Threonyl-Isoleucine [cytosol] | several | - | SLC15A1 or SLC15A2 | -
MAR10952: Transport of TrpThrtyr, Extracellular | H+ [extracellular] + Tryptophanyl-Threonyl-Tyrosine [extracellular] <=> H+ [cytosol] + Tryptophanyl-Threonyl-Tyrosine [cytosol] | several | - | SLC15A1 or SLC15A2 | -
MAR10953: Transport of TrptyrGln, Extracellular | H+ [extracellular] + Tryptophanyl-Tyrosyl-Glutamine [extracellular] <=> H+ [cytosol] + Tryptophanyl-Tyrosyl-Glutamine [cytosol] | several | - | SLC15A1 or SLC15A2 | -
MAR10954: Transport of Trptyrtyr, Extracellular | H+ [extracellular] + Tryptophanyl-Tyrosyl-Tyrosine [extracellular] <=> H+ [cytosol] + Tryptophanyl-Tyrosyl-Tyrosine [cytosol] | several | - | SLC15A1 or SLC15A2 | -
MAR10955: Transport of TrpValAsp, Extracellular | H+ [extracellular] + Tryptophanyl-Valyl-Aspartate [extracellular] <=> H+ [cytosol] + Tryptophanyl-Valyl-Aspartate [cytosol] | several | - | SLC15A1 or SLC15A2 | -
MAR10956: Transport of TyrAla, Extracellular | H+ [extracellular] + Tyrosyl-Alanine [extracellular] <=> H+ [cytosol] + Tyrosyl-Alanine [cytosol] | several | - | SLC15A1 or SLC15A2 | -
MAR10957: Transport of TyrAlaPhe, Extracellular | H+ [extracellular] + Tyrosyl-Alaninyl-Phenylalanine [extracellular] <=> H+ [cytosol] + Tyrosyl-Alaninyl-Phenylalanine [cytosol] | several | - | SLC15A1 or SLC15A2 | -
MAR10958: Transport of TyrArgGlu, Extracellular | H+ [extracellular] + Tyrosyl-Arginyl-Glutamate [extracellular] <=> H+ [cytosol] + Tyrosyl-Arginyl-Glutamate [cytosol] | several | - | SLC15A1 or SLC15A2 | -
MAR10959: Transport of TyrArgSer, Extracellular | H+ [extracellular] + Tyrosyl-Arginyl-Serine [extracellular] <=> H+ [cytosol] + Tyrosyl-Arginyl-Serine [cytosol] | several | - | SLC15A1 or SLC15A2 | -
MAR10960: Transport of TyrAspArg, Extracellular | H+ [extracellular] + Tyrosyl-Aspartyl-Arginine [extracellular] <=> H+ [cytosol] + Tyrosyl-Aspartyl-Arginine [cytosol] | several | - | SLC15A1 or SLC15A2 | -
MAR10961: Transport of TyrCysGly, Extracellular | H+ [extracellular] + Tyrosyl-Cysteinyl-Glycine [extracellular] <=> H+ [cytosol] + Tyrosyl-Cysteinyl-Glycine [cytosol] | several | - | SLC15A1 or SLC15A2 | -
MAR10962: Transport of TyrCysThr, Extracellular | H+ [extracellular] + Tyrosyl-Cysteinyl-Threonine [extracellular] <=> H+ [cytosol] + Tyrosyl-Cysteinyl-Threonine [cytosol] | several | - | SLC15A1 or SLC15A2 | -
MAR10963: Transport of TyrGlu, Extracellular | H+ [extracellular] + Tyrosyl-Glutamate [extracellular] <=> H+ [cytosol] + Tyrosyl-Glutamate [cytosol] | several | - | SLC15A1 or SLC15A2 | -
MAR10964: Transport of TyrLeuArg, Extracellular | H+ [extracellular] + Tyrosyl-Leucyl-Arginine [extracellular] <=> H+ [cytosol] + Tyrosyl-Leucyl-Arginine [cytosol] | several | - | SLC15A1 or SLC15A2 | -
MAR10965: Transport of TyrPhetyr, Extracellular | H+ [extracellular] + Tyrosyl-Phenylalanyl-Tyrosine [extracellular] <=> H+ [cytosol] + Tyrosyl-Phenylalanyl-Tyrosine [cytosol] | several | - | SLC15A1 or SLC15A2 | -
MAR10966: Transport of TyrThr, Extracellular | H+ [extracellular] + Tyrosyl-Threonine [extracellular] <=> H+ [cytosol] + Tyrosyl-Threonine [cytosol] | several | - | SLC15A1 or SLC15A2 | -
MAR10967: Transport of TyrTrpPhe, Extracellular | H+ [extracellular] + Tyrosyl-Tryptophanyl-Phenylalanine [extracellular] <=> H+ [cytosol] + Tyrosyl-Tryptophanyl-Phenylalanine [cytosol] | several | - | SLC15A1 or SLC15A2 | -
MAR10968: Transport of Tyrtyr, Extracellular | H+ [extracellular] + Tyrosyl-Tyrosine [extracellular] <=> H+ [cytosol] + Tyrosyl-Tyrosine [cytosol] | several | - | SLC15A1 or SLC15A2 | -
MAR10969: Transport of TyrValMet, Extracellular | H+ [extracellular] + Tyrosyl-Valyl-Methionine [extracellular] <=> H+ [cytosol] + Tyrosyl-Valyl-Methionine [cytosol] | several | - | SLC15A1 or SLC15A2 | -
MAR10970: Transport of ValArgGly, Extracellular | H+ [extracellular] + Valyl-Arginyl-Glycine [extracellular] <=> H+ [cytosol] + Valyl-Arginyl-Glycine [cytosol] | several | - | SLC15A1 or SLC15A2 | -
MAR10971: Transport of ValHisAsn, Extracellular | H+ [extracellular] + Valyl-Histidyl-Asparagine [extracellular] <=> H+ [cytosol] + Valyl-Histidyl-Asparagine [cytosol] | several | - | SLC15A1 or SLC15A2 | -
MAR10972: Transport of ValLeuPhe, Extracellular | H+ [extracellular] + Valyl-Leucyl-Phenylalanine [extracellular] <=> H+ [cytosol] + Valyl-Leucyl-Phenylalanine [cytosol] | several | - | SLC15A1 or SLC15A2 | -
MAR10973: Transport of ValLystyr, Extracellular | H+ [extracellular] + Valyl-Lysyl-Tyrosine [extracellular] <=> H+ [cytosol] + Valyl-Lysyl-Tyrosine [cytosol] | several | - | SLC15A1 or SLC15A2 | -
MAR10974: Transport of ValPheArg, Extracellular | H+ [extracellular] + Valyl-Phenylalanyl-Arginine [extracellular] <=> H+ [cytosol] + Valyl-Phenylalanyl-Arginine [cytosol] | several | - | SLC15A1 or SLC15A2 | -
MAR10975: Transport of ValProTrp, Extracellular | H+ [extracellular] + Valyl-Prolyl-Tryptophan [extracellular] <=> H+ [cytosol] + Valyl-Prolyl-Tryptophan [cytosol] | several | - | SLC15A1 or SLC15A2 | -
MAR10976: Transport of ValSerArg, Extracellular | H+ [extracellular] + Valyl-Seryl-Arginine [extracellular] <=> H+ [cytosol] + Valyl-Seryl-Arginine [cytosol] | several | - | SLC15A1 or SLC15A2 | -
MAR10977: Transport of ValTrpPhe, Extracellular | H+ [extracellular] + Valyl-Tryptophanyl-Phenylalanine [extracellular] <=> H+ [cytosol] + Valyl-Tryptophanyl-Phenylalanine [cytosol] | several | - | SLC15A1 or SLC15A2 | -
MAR10978: Transport of ValTrpVal, Extracellular | H+ [extracellular] + Valyl-Tryptophanyl-Valine [extracellular] <=> H+ [cytosol] + Valyl-Tryptophanyl-Valine [cytosol] | several | - | SLC15A1 or SLC15A2 | -
MAR10979: Transport of ValVal, Extracellular | H+ [extracellular] + Valyl-Valine [extracellular] <=> H+ [cytosol] + Valyl-Valine [cytosol] | several | - | SLC15A1 or SLC15A2 | -
MAR10980: Transport of TrpGlyAsp, Extracellular | H+ [extracellular] + Tryptophanyl-Glycyl-Aspartate [extracellular] <=> H+ [cytosol] + Tryptophanyl-Glycyl-Aspartate [cytosol] | several | - | SLC15A1 or SLC15A2 | -
MAR11226: Transport of 2-Palmitoylglycerophosphocholine | 2-Palmitoylglycerophosphocholine [extracellular] <=> 2-Palmitoylglycerophosphocholine [cytosol] | several | - | - | -
MAR11227: Transport of 1-Gamma-Linolenoyl-Cholesterol, Cholesterol-Ester (18:3, Delta 6, 9, 12) | 1-Gamma-Linolenoyl-Cholesterol, Cholesterol-Ester (18:3, Delta 6, 9, 12) [extracellular] <=> 1-Gamma-Linolenoyl-Cholesterol, Cholesterol-Ester (18:3, Delta 6, 9, 12) [cytosol] | several | - | - | -
MAR11282: Intracellular Transport of 1-Gamma-Linolenoyl-Cholesterol, Cholesterol-Ester (18:3, Delta 6, 9, 12) | 1-Gamma-Linolenoyl-Cholesterol, Cholesterol-Ester (18:3, Delta 6, 9, 12) [cytosol] <=> 1-Gamma-Linolenoyl-Cholesterol, Cholesterol-Ester (18:3, Delta 6, 9, 12) [lysosome] | several | - | - | -
MAR11228: Transport of 1-Gamma-Linolenoyl-Cholesterol, Cholesterol-Ester (18:2, Delta 9, 12) | 1-Linoleoyl-Cholesterol, Cholesterol-Ester (18:2, Delta 9, 12) [extracellular] <=> 1-Linoleoyl-Cholesterol, Cholesterol-Ester (18:2, Delta 9, 12) [cytosol] | several | - | - | -
MAR11283: Intracellular Transport of 1-Linoleoyl-Cholesterol, Cholesterol-Ester (18:2, Delta 9, 12) | 1-Linoleoyl-Cholesterol, Cholesterol-Ester (18:2, Delta 9, 12) [cytosol] <=> 1-Linoleoyl-Cholesterol, Cholesterol-Ester (18:2, Delta 9, 12) [lysosome] | several | - | - | -
MAR11229: Transport of 1-Vaccenoyl-Cholesterol, Cholesterol-Ester (18:1, Delta 11) | 1-Vaccenoyl-Cholesterol, Cholesterol-Ester (18:1, Delta 11) [extracellular] <=> 1-Vaccenoyl-Cholesterol, Cholesterol-Ester (18:1, Delta 11) [cytosol] | several | - | - | -
MAR11284: Intracellular Transport of 1-Vaccenoyl-Cholesterol, Cholesterol-Ester (18:1, Delta 11) | 1-Vaccenoyl-Cholesterol, Cholesterol-Ester (18:1, Delta 11) [cytosol] <=> 1-Vaccenoyl-Cholesterol, Cholesterol-Ester (18:1, Delta 11) [lysosome] | several | - | - | -
MAR11230: Transport of 1-Timnodnoyl-Cholesterol, Cholesterol-Ester (20:5, Delta 5, 8, 11, 14, 17) | 1-Timnodnoyl-Cholesterol, Cholesterol-Ester (20:5, Delta 5,8,11,14,17) [extracellular] <=> 1-Timnodnoyl-Cholesterol, Cholesterol-Ester (20:5, Delta 5,8,11,14,17) [cytosol] | several | - | - | -
MAR11285: Intracellular Transport of 1-Timnodnoyl-Cholesterol, Cholesterol-Ester (20:5, Delta 5, 8, 11, 14, 17) | 1-Timnodnoyl-Cholesterol, Cholesterol-Ester (20:5, Delta 5,8,11,14,17) [cytosol] <=> 1-Timnodnoyl-Cholesterol, Cholesterol-Ester (20:5, Delta 5,8,11,14,17) [lysosome] | several | - | - | -
MAR11231: Transport of Cholesteryl Arachidonate, Cholesterol-Ester (20:4, Delta 5, 8, 11, 14) | Cholesteryl Arachidonate, Cholesterol-Ester (20:4, Delta 5,8,11,14) [extracellular] <=> Cholesteryl Arachidonate, Cholesterol-Ester (20:4, Delta 5,8,11,14) [cytosol] | several | - | - | -
MAR11286: Intracellular Transport of Cholesteryl Arachidonate, Cholesterol-Ester (20:4, Delta 5, 8, 11, 14) | Cholesteryl Arachidonate, Cholesterol-Ester (20:4, Delta 5,8,11,14) [cytosol] <=> Cholesteryl Arachidonate, Cholesterol-Ester (20:4, Delta 5,8,11,14) [lysosome] | several | - | - | -
MAR11232: Transport of Cholesteryl Docosahexanoate, Cholesterol-Ester (22:6, Delta 4, 7, 10, 13, 16, 19) | Cholesteryl Docosahexanoate, Cholesterol-Ester (22:6, Delta 4,7,10,13,16,19) [extracellular] <=> Cholesteryl Docosahexanoate, Cholesterol-Ester (22:6, Delta 4,7,10,13,16,19) [cytosol] | several | - | - | -
MAR11287: Intracellular Transport of Cholesteryl Docosahexanoate, Cholesterol-Ester (22:6, Delta 4, 7, 10, 13, 16, 19) | Cholesteryl Docosahexanoate, Cholesterol-Ester (22:6, Delta 4,7,10,13,16,19) [cytosol] <=> Cholesteryl Docosahexanoate, Cholesterol-Ester (22:6, Delta 4,7,10,13,16,19) [lysosome] | several | - | - | -
MAR11233: Transport of 1-Docosatetraenoyglycerophosphoethanolamine (22:4, Delta 7, 10, 13, 16) | 1-Docosatetraenoyglycerophosphoethanolamine (22:4, Delta 7, 10, 13, 16) [extracellular] <=> 1-Docosatetraenoyglycerophosphoethanolamine (22:4, Delta 7, 10, 13, 16) [cytosol] | several | - | - | -
MAR11234: Transport of Lysopc A C26:1 (Delta 5) | Lysopc A C26:1 (Delta 5) [extracellular] <=> Lysopc A C26:1 (Delta 5) [cytosol] | several | - | - | -
MAR11235: Transport of Lysopc A C28:1 (Delta 5) | Lysopc A C28:1 (Delta 5) [extracellular] <=> Lysopc A C28:1 (Delta 5) [cytosol] | several | - | - | -
MAR11236: Transport of Lysopc A C28:0 | Lysopc A C28:0 [extracellular] <=> Lysopc A C28:0 [cytosol] | several | - | - | -
MAR11237: Transport of 3-Hydroxy Butyryl Carnitine | 3-Hydroxy Butyryl Carnitine [extracellular] <=> 3-Hydroxy Butyryl Carnitine [cytosol] | several | - | - | -
MAR11238: Transport of 3-Hydroxydodecanoylcarnitine | 3-Hydroxydodecanoylcarnitine [extracellular] <=> 3-Hydroxydodecanoylcarnitine [cytosol] | several | - | - | -
MAR11239: Transport of 3-Hydroxydecanoylcarnitine | 3-Hydroxydecanoylcarnitine [extracellular] <=> 3-Hydroxydecanoylcarnitine [cytosol] | several | - | - | -
MAR11240: Transport of 3-Hydroxyhexadecenoylcarnitine | 3-Hydroxyhexadecenoylcarnitine [extracellular] <=> 3-Hydroxyhexadecenoylcarnitine [cytosol] | several | - | - | -
MAR11241: Transport of 3-Hydroxyhexadecanoylcarnitine | 3-Hydroxyhexadecanoylcarnitine [extracellular] <=> 3-Hydroxyhexadecanoylcarnitine [cytosol] | several | - | - | -
MAR11242: Transport of 3-Hydroxy-Isovaleryl Carnitine | 3-Hydroxy-Isovaleryl Carnitine [extracellular] <=> 3-Hydroxy-Isovaleryl Carnitine [cytosol] | several | - | - | -
MAR11243: Transport of 3-Hydroxyoctadecadienoylcarnitine | 3-Hydroxyoctadecadienoylcarnitine [extracellular] <=> 3-Hydroxyoctadecadienoylcarnitine [cytosol] | several | - | - | -
MAR11244: Transport of 3-Hydroxyoctadecanoyl Carnitine | 3-Hydroxyoctadecanoyl Carnitine [extracellular] <=> 3-Hydroxyoctadecanoyl Carnitine [cytosol] | several | - | - | -
MAR11245: Transport of 3-Hydroxy-Octadecenoyl Carnitine | 3-Hydroxy-Octadecenoyl Carnitine [extracellular] <=> 3-Hydroxy-Octadecenoyl Carnitine [cytosol] | several | - | - | -
MAR11246: Transport of 3-Hydroxy-Tetradecanoyl Carnitine | 3-Hydroxy-Tetradecanoyl Carnitine [extracellular] <=> 3-Hydroxy-Tetradecanoyl Carnitine [cytosol] | several | - | - | -
MAR11247: Transport of 3-Hydroxy Tetradecenoyl-7-Carnitine | 3-Hydroxy Tetradecenoyl-7-Carnitine [extracellular] <=> 3-Hydroxy Tetradecenoyl-7-Carnitine [cytosol] | several | - | - | -
MAR11248: Transport of 3-Hydroxy Trans7, 10-Hexadecadienoyl Carnitine | 3-Hydroxy Trans7,10-Hexadecadienoyl Carnitine [extracellular] <=> 3-Hydroxy Trans7,10-Hexadecadienoyl Carnitine [cytosol] | several | - | - | -
MAR11249: Transport of 3-Hydroxy Trans5, 8Tetradecadienoyl Carnitine | 3-Hydroxy Trans5,8Tetradecadienoyl Carnitine [extracellular] <=> 3-Hydroxy Trans5,8Tetradecadienoyl Carnitine [cytosol] | several | - | - | -
MAR11251: Transport of Decenoyl Carnitine | Decenoyl Carnitine [extracellular] <=> Decenoyl Carnitine [cytosol] | several | - | - | -
MAR11252: Transport of Decanoyl Carnitine | Decanoyl Carnitine [extracellular] <=> Decanoyl Carnitine [cytosol] | several | - | - | -
MAR11253: Transport of Sebacoyl Carnitine | Sebacoyl Carnitine [extracellular] <=> Sebacoyl Carnitine [cytosol] | several | - | - | -
MAR11254: Transport of Dodecanedioyl Carnitine | Dodecanedioyl Carnitine [extracellular] <=> Dodecanedioyl Carnitine [cytosol] | several | - | - | -
MAR11255: Transport of Hexadecanedioic Acid Mono-L-Carnitine Ester | Hexadecanedioic Acid Mono-L-Carnitine Ester [extracellular] <=> Hexadecanedioic Acid Mono-L-Carnitine Ester [cytosol] | several | - | - | -
MAR11256: Transport of Malonyl Carnitine | Malonyl Carnitine [extracellular] <=> Malonyl Carnitine [cytosol] | several | - | - | -
MAR11258: Transport of Succinyl Carnitine | Succinyl Carnitine [extracellular] <=> Succinyl Carnitine [cytosol] | several | - | - | -
MAR11259: Transport of Tiglyl Carnitine | Tiglyl Carnitine [extracellular] <=> Tiglyl Carnitine [cytosol] | several | - | - | -
MAR11260: Transport of Glutaryl Carnitine | Glutaryl Carnitine [extracellular] <=> Glutaryl Carnitine [cytosol] | several | - | - | -
MAR11262: Transport of Adipoyl Carnitine | Adipoyl Carnitine [extracellular] <=> Adipoyl Carnitine [cytosol] | several | - | - | -
MAR11263: Transport of Octenoyl Carnitine | Octenoyl Carnitine [extracellular] <=> Octenoyl Carnitine [cytosol] | several | - | - | -
MAR11264: Transport of Octanoyl Carnitine | L-octanoylcarnitine [extracellular] <=> L-octanoylcarnitine [cytosol] | several | - | - | -
MAR11265: Transport of Suberyl Carnitine | Suberyl Carnitine [extracellular] <=> Suberyl Carnitine [cytosol] | several | - | - | -
MAR11266: Transport of Lauroyl Carnitine | Lauroyl Carnitine [extracellular] <=> Lauroyl Carnitine [cytosol] | several | - | - | -
MAR11267: Transport of Dodecenoyl Carnitine | Dodecenoyl Carnitine [extracellular] <=> Dodecenoyl Carnitine [cytosol] | several | - | - | -
MAR11268: Transport of Decadienoyl Carnitine | Decadienoyl Carnitine [extracellular] <=> Decadienoyl Carnitine [cytosol] | several | - | - | -
MAR11271: Transport of Isovaleryl Carnitine | Isovaleryl Carnitine [extracellular] <=> Isovaleryl Carnitine [cytosol] | several | - | - | -
MAR11278: Transport of Tetradecadienoyl Carnitine | Tetradecadienoyl Carnitine [extracellular] <=> Tetradecadienoyl Carnitine [cytosol] | several | - | - | -
MAR11279: Transport of Tetradecenoyl Carnitine | Tetradecenoyl Carnitine [extracellular] <=> Tetradecenoyl Carnitine [cytosol] | several | - | - | -
MAR11288: Intracellular Transport for Benzoyl-Glycine | hippurate [mitochondria] <=> hippurate [cytosol] | several | - | - | -
MAR09930: Transport of Hippurate (Benzoylglycine), Extracellular | hippurate [cytosol] <=> hippurate [extracellular] | several | - | - | -
MAR11289: Transport of Phenylacetylglycine, Mitochondrial | phenylacetylglycine [mitochondria] <=> phenylacetylglycine [cytosol] | several | - | - | -
MAR08798: Transport of phenylacetylglycine | phenylacetylglycine [cytosol] <=> phenylacetylglycine [extracellular] | several | - | - | 19072164
MAR11290: Transport of Hexanoate (N-C6:0), Mitochondrial | Hexanoate (N-C6:0) [mitochondria] <=> Hexanoate (N-C6:0) [cytosol] | several | - | - | -
MAR11291: Transport of Hexanoate (N-C6:0), Peroxisome | Hexanoate (N-C6:0) [peroxisome] <=> Hexanoate (N-C6:0) [cytosol] | several | - | - | -
MAR11292: Transport of Hexanoate (N-C6:0), Extracellular | Hexanoate (N-C6:0) [cytosol] <=> Hexanoate (N-C6:0) [extracellular] | several | - | - | -
MAR11300: Transport of Homocystine | L-Homocystine [cytosol] <=> L-Homocystine [extracellular] | several | - | - | -
MAR11302: Transport of Phosphatidate, Mitochondrial | phosphatidate-LD-TAG pool [cytosol] <=> phosphatidate-LD-TAG pool [mitochondria] | several | 3.2.1.18 | - | 22041191
MAR11306: 3-Methoxytyramine Secretion via Secretory Vesicle (ATP Driven) | 3 3-methoxytyramine [cytosol] + 2 ATP [cytosol] + 2 H2O [cytosol] => 2 ADP [cytosol] + 2 H+ [cytosol] + 2 Pi [cytosol] + 3 3-methoxytyramine [extracellular] | several | - | - | 21749716
MAR11313: Homocysteine Transport, Extracellular | homocysteine [extracellular] <=> homocysteine [cytosol] | several | - | - | 21749716
MAR11318: Proton Diffusion | H+ [extracellular] <=> H+ [cytosol] | several | - | - | 21749716
MAR11324: Core4 (Mucin O-Glycan) Export | core 4 [Golgi apparatus] => core 4 [extracellular] | several | - | - | 25901891
MAR11325: Core5 (Mucin O-Glycan) Export | core 5 [Golgi apparatus] => core 5 [extracellular] | several | - | - | 25901891
MAR11326: Core7 (Mucin O-Glycan) Export | core 7 [Golgi apparatus] => core 7 [extracellular] | several | - | - | 25901891
MAR11327: Core8 (Mucin O-Glycan) Export | core 8 [Golgi apparatus] => core 8 [extracellular] | several | - | - | 25901891
MAR11328: Dst_Antigen (Mucin O-Glycan) Export | disialyl-T antigen [Golgi apparatus] => disialyl-T antigen [extracellular] | several | - | - | 25901891
MAR11329: Galactosamine Import | D-Galactosamine [extracellular] <=> D-Galactosamine [cytosol] | several | - | - | 25901891
MAR11330: Menaquinone Secretion/ Uptake (Menaquinone 10) | Menaquinone-10 [cytosol] <=> Menaquinone-10 [extracellular] | several | - | - | 25901891
MAR11331: Menaquinone Secretion/ Uptake (Menaquinone 11) | Menaquinone-11 [cytosol] <=> Menaquinone-11 [extracellular] | several | - | - | 25901891
MAR11332: Menaquinone Secretion/ Uptake (Menaquinone 7) | Menaquinone-7 [cytosol] <=> Menaquinone-7 [extracellular] | several | - | - | 25901891
MAR11333: Menaquinone Secretion/ Uptake (Menaquinone 9) | Menaquinone-9 [cytosol] <=> Menaquinone-9 [extracellular] | several | - | - | 25901891
MAR11334: De-Fuc Form of Pa6 (W/O Peptide Linkage) Transport, Lysosome to Extracellular | de-Fuc form of PA6 (wo peptide linkage) [extracellular] <=> de-Fuc form of PA6 (wo peptide linkage) [cytosol] | several | - | - | 25901891
MAR11335: Stn_Antigen (Mucin O-Glycan) Export | sialyl-Tn antigen [Golgi apparatus] => sialyl-Tn antigen [extracellular] | several | - | - | 25901891
MAR11346: Lipoamide Transport | H+ [extracellular] + lipoamide [extracellular] <=> H+ [cytosol] + lipoamide [cytosol] | several | 3.1.1.23 | - | 17536819
MAR11361: Transport of Lipoamide, Mitochondrial | lipoamide [cytosol] + H+ [inner mitochondria] => H+ [mitochondria] + lipoamide [mitochondria] | several | - | - | -
MAR11354: Transport of F1Alpha, Lysosomal | F1alpha [extracellular] <=> F1alpha [lysosome] | several | 6.2.1.2 | - | -
MAR08259 | F1alpha [Golgi apparatus] <=> F1alpha [lysosome] | several | - | - | -
MAR11355: Transport of F1Alpha, Golgi Apparatus | F1alpha [extracellular] <=> F1alpha [Golgi apparatus] | several | - | - | -
MAR11356: Transport of gncore  1, Golgi Apparatus | glcnac-alpha-1,4-core 1 [Golgi apparatus] <=> glcnac-alpha-1,4-core 1 [cytosol] | several | - | - | -
MAR11298: Extracellular Transport of gncore  1 | glcnac-alpha-1,4-core 1 [cytosol] <=> glcnac-alpha-1,4-core 1 [extracellular] | several | - | - | -
MAR11357: Transport of 3-(4-Hydroxyphenyl)Lactate, Mitochondrial | 4-hydroxyphenyllactate [cytosol] + H+ [cytosol] <=> H+ [mitochondria] + 4-hydroxyphenyllactate [mitochondria] | several | - | - | -
MAR11358: Transport of 3-Hydroxy-Isobutyrate, Mitochondrial | 3-hydroxyisobutyrate [mitochondria] => 3-hydroxyisobutyrate [cytosol] | several | - | - | -
MAR09969: Transport of 3-Hydroxy-2-Methylpropanoate, Diffusion | 3-hydroxyisobutyrate [cytosol] <=> 3-hydroxyisobutyrate [extracellular] | several | 3.1.1.4 | - | -
MAR11359: Transport of 3-Hydroxypropionate, Mitochondrial | hydracrylate [cytosol] <=> hydracrylate [mitochondria] | several | - | - | -
MAR11360: Transport of N-Acetyl-L-Glutamate, Mitochondrial | N-acetyl-L-glutamate [cytosol] <=> N-acetyl-L-glutamate [mitochondria] | several | 6.2.1.2 | - | -
MAR11363: Transport of Phosphatidyl Glycerol Phosphate, Mitochondrial | PGP-CL pool [mitochondria] <=> PGP-CL pool [cytosol] | several | 6.2.1.2 | - | -
MAR11364: Transport of O-Methylhippurate, Extracellular | O-methylhippurate [cytosol] <=> O-methylhippurate [extracellular] | several | - | - | 4436409
MAR11370: Transport of 5Alpha-Cholest-7-En-3Beta-Ol, Endoplasmatic Reticulum | lathosterol [cytosol] <=> lathosterol [endoplasmic reticulum] | several | - | - | -
MAR11371: Transport of Phosphatidylglycerol, Endoplasmatic Reticulum | PG-CL pool [mitochondria] <=> PG-CL pool [cytosol] | several | - | - | -
MAR01607: Phosphatidylglycerol Transport | PG-CL pool [extracellular] <=> PG-CL pool [cytosol] | several | 3.1.3.18 | - | 2164460, 6290284
MAR09897: Phosphatidylglycerol Transport by ABCa3 | ATP [cytosol] + H2O [cytosol] + PG-CL pool [cytosol] => ADP [cytosol] + H+ [cytosol] + Pi [cytosol] + PG-CL pool [extracellular] | several | - | ABCA3 | -
MAR11372: Transport of Phosphorylase-Limit Dextrin | glycogenin G4G4 [cytosol] <=> glycogenin G4G4 [extracellular] | several | - | - | -
MAR11374: Transport of 3Alpha, 7Alpha-Dihydroxy-5Beta-Cholestanate, Active Transport | 3alpha,7alpha-dihydroxy-5beta-cholestanate [cytosol] + ATP [cytosol] + H2O [cytosol] => ADP [cytosol] + H+ [cytosol] + Pi [cytosol] + 3alpha,7alpha-dihydroxy-5beta-cholestanate [extracellular] | several | - | ABCB11 or ABCC3 or ABCC11 | 19498215
MAR11375: Transport of 3Alpha, 7Alpha-Dihydroxy-5Beta-Cholestanate, Sodium Symport | 3alpha,7alpha-dihydroxy-5beta-cholestanate [cytosol] + Na+ [cytosol] <=> Na+ [extracellular] + 3alpha,7alpha-dihydroxy-5beta-cholestanate [extracellular] | several | - | SLC10A1 | 19498215
MAR11377: Transport of 3Alpha, 7Alpha, 12Alpha-Trihydroxy-5Beta-Cholestanoate, Active Transport | 3alpha,7alpha,12alpha-trihydroxy-5beta-cholestanate [cytosol] + ATP [cytosol] + H2O [cytosol] => ADP [cytosol] + H+ [cytosol] + Pi [cytosol] + 3alpha,7alpha,12alpha-trihydroxy-5beta-cholestanate [extracellular] | several | - | ABCB11 or ABCC3 or ABCC11 | 19498215
MAR11378: Transport of 3Alpha, 7Alpha, 12Alpha-Trihydroxy-5Beta-Cholestanoate, Sodium Symport | 3alpha,7alpha,12alpha-trihydroxy-5beta-cholestanate [cytosol] + Na+ [cytosol] <=> Na+ [extracellular] + 3alpha,7alpha,12alpha-trihydroxy-5beta-cholestanate [extracellular] | several | - | SLC10A1 | 19498215
MAR11380: Transport of 5Beta-Cholestane-3Alpha, 7Alpha, 26-Triol, Active Transport | 5beta-cholestane-3alpha,7alpha,26-triol [cytosol] + ATP [cytosol] + H2O [cytosol] => ADP [cytosol] + H+ [cytosol] + Pi [cytosol] + 5beta-cholestane-3alpha,7alpha,26-triol [extracellular] | several | - | ABCB11 or ABCC3 or ABCC11 | 19498215
MAR11381: Transport of 5Beta-Cholestane-3Alpha, 7Alpha, 26-Triol, Sodium Symport | 5beta-cholestane-3alpha,7alpha,26-triol [cytosol] + Na+ [cytosol] <=> Na+ [extracellular] + 5beta-cholestane-3alpha,7alpha,26-triol [extracellular] | several | - | SLC10A1 | 19498215
MAR11388: Transport of 7-Ketolithocholate, Active Transport | ATP [cytosol] + H2O [cytosol] + 7-Ketolithocholate [cytosol] => ADP [cytosol] + H+ [cytosol] + Pi [cytosol] + 7-Ketolithocholate [extracellular] | several | - | ABCB11 or ABCC3 or ABCC11 | 19498215
MAR11389: Transport of 7-Ketolithocholate, Sodium Symport | Na+ [cytosol] + 7-Ketolithocholate [cytosol] <=> Na+ [extracellular] + 7-Ketolithocholate [extracellular] | several | - | SLC10A1 | 19498215
MAR11412: Transport of Glycylleucine by the Apical Pept1 Amino Acid Transporters | H+ [extracellular] + Glycylleucine [extracellular] => H+ [cytosol] + Glycylleucine [cytosol] | several | - | SLC15A1 | 7858848, 14965252, 14977407, 10330047
MAR11435: Menaquinone Secretion/ Uptake (Menaquinone 8) | Menaquinone-8 [cytosol] <=> Menaquinone-8 [extracellular] | several | - | - | 25901891
MAR11442: Transport of Phenylpyruvate via Proton Symport | H+ [extracellular] + phenylpyruvate [extracellular] <=> H+ [cytosol] + phenylpyruvate [cytosol] | several | - | SLC16A7 or SLC16A3 or SLC16A1 | 4418160
MAR11443: Transport of Phenylpyruvate via Proton Symport, Mitochondrial | H+ [mitochondria] + phenylpyruvate [mitochondria] <=> H+ [cytosol] + phenylpyruvate [cytosol] | several | - | MPC1 and MPC2 | 22883228, 25748677
MAR11444: Transport of 3-Methoxy-4-Hydroxymandelate, Mitochondrial | vanillylmandelate [mitochondria] => vanillylmandelate [cytosol] | several | - | - | 15317907
MAR11445: Transport 3-Methoxy-4-Hydroxymandelate, Extracellular | vanillylmandelate [cytosol] => vanillylmandelate [extracellular] | several | - | - | 15317907
MAR11447: Transport of Glyoxylate, Extracellular | glyoxalate [cytosol] => glyoxalate [extracellular] | several | - | - | 17055076, 23966945
MAR11449: 2-Methylbutyrylglycine Transport, Mitochondrial | 2-methylbutyrylglycine [mitochondria] => 2-methylbutyrylglycine [cytosol] | several | - | - | -
MAR11452: 3-Methyl-Crotonyl-Glycine Transport, Mitochondrial | 3-methylcrotonoylglycine [mitochondria] => 3-methylcrotonoylglycine [cytosol] | several | - | - | -
MAR11455: Isovalerylglycine Transport, Mitochondrial | isovalerylglycine [mitochondria] => isovalerylglycine [cytosol] | several | - | - | -
MAR11459: Transport of N-Acetyl-Tyrosine into Cytosol | N-Acetyl-Tyrosine [mitochondria] => N-Acetyl-Tyrosine [cytosol] | several | - | - | 7705801, 2507878, 11005799
MAR11460: Secretion of N-Acetyl-Tyrosine | N-Acetyl-Tyrosine [cytosol] => N-Acetyl-Tyrosine [extracellular] | several | - | - | 7705801, 2507878, 11005799